KpSC_pan_metabolic_model_v2 (lazzarigioele/paper_gempipe): Fructose and mannose metabolism
Organism: Klebsiella pneumoniae subsp. pneumoniae MGH 78578
10 reactions and 41 genes.
The model file names no subsystems; reactions are grouped by the subsystem or pathway that their identifiers have in BiGG, VMH, KEGG or MetaCyc, so a group may be only a fragment of its pathway.

1. D-Mannitol-1-phosphate phosphohydrolase (DM1PPH)
   H2O + D-Mannitol 1-phosphate <-> D-Mannitol + Phosphate  (cytosol)
   Genes: K_pneumoniae_AR_0126_05182 or 16870_7_82_04761 or 16703_5_22_00828 or KPN_02683 or 16703_5_22_00816 or KPN_02540 or KPN_01241

2. L-frucose D-threo-aldose 1-dehydrogenase (DTH1DH)
   L-Fucose + NAD+ -> L-Fucono-1,5-lactone + H+ + NADH  (cytosol)
   Genes: Klebsiella_pneumoniae_INF310_04524

3. D Fructose 1 phosphate D glyceraldehyde 3 phosphate lyase (FBA2), EC 4.1.2.13
   D-Fructose 1-phosphate -> Dihydroxyacetone phosphate + D-Glyceraldehyde  (cytosol)
   Genes: 16703_5_22_00863 or gatY or Klebsiella_pneumoniae_INF151_05615 or KPN_00349 or 16703_5_45_03738 or KPN_04196 or AUSMDU00003506_S45_L999_02668 or 16703_5_45_03737 or Klebsiella_pneumoniae_KSB1_7J_03739 or fbaA or fbaB

4. Triokinase (TRIOK), EC 2.7.1.28
   ATP + D-Glyceraldehyde -> ADP + Glyceraldehyde 3-phosphate + H+  (cytosol)
   Genes: K_quasi_quasi_SB98_05234

5. GDP-L-fucose:NADP+ 4-oxidoreductase (3,5-epimerizing) (GFUCS), EC 1.1.1.271
   GDP-4-dehydro-6-deoxy-D-mannose + H+ + NADPH -> GDP-L-fucose + NADP+  (cytosol)
   Genes: 16703_5_21_05190 or 16852_1_71_04129 or Klebsiella_pneumoniae_KSB1_6F_01591 or Klebsiella_pneumoniae_INF206_01695 or 16870_7_83_00321

6. L-fuconolactonase (LFUCLT)
   L-Fucono-1,5-lactone + H2O -> L-Fuconate  (cytosol)
   Genes: 16870_7_10_01298

7. Mannose 1 phosphate guanylyltransferase (MAN1PT), EC 2.7.7.13
   GTP + H+ + D-Mannose 1-phosphate -> GDP-D-mannose + Diphosphate  (cytosol)
   Genes: 16703_5_65_04029 or Klebsiella_pneumoniae_KSB1_6G_01698 or Klebsiella_pneumoniae_KSB1_6F_01596 or 16703_7_9_04986 or 16870_7_82_00011 or 16703_5_53_01284 or 16703_5_51_04680 or 16703_5_1_03483 or AUSMDU00003500_S10_L001_04942 or 16780_6_28_00074 or 16870_8_68_01346 or Klebsiella_pneumoniae_INF237_01478

8. Methylamine:oxygen oxidoreductase (deaminating) (copper-containing) (MAOXpp)
   H2O + Methylamine + O2 <-> Formaldehyde + Hydrogen peroxide + Ammonium  (periplasm)
   Genes: tynA

9. L-sorbosone dehydrogenase (SBDH)
   H+ + NADP+ + D-Sorbitol 6-phosphate -> NADPH + Sorbose 1-phosphate  (cytosol)
   Genes: KPN_04402

10. D sorbitol dehydrogenase D fructose producing (SBTD_D2), EC 1.1.1.14, 1.1.1.15
   NAD+ + D-Sorbitol -> D-Fructose + H+ + NADH  (cytosol)
   Genes: Klebsiella_pneumoniae_KSB2_1C_02899